Pathway: Phenylalanine, tyrosine and tryptophan biosynthesis - Turicibacter sp. KK003
KEGG pathway tuk00400
Organism: Turicibacter sp. KK003 (Prokaryotes > Bacteria > other Bacillota > Turicibacter)
Genes are placed on KEGG's reference pathway by orthology. The organism may not use every step.
Only part of this genome's gene assignments is listed here.
Class: Metabolism > Amino acid metabolism

## Reactions
- 2-Dehydro-3-deoxy-D-arabino-heptonate 7-phosphate => 3-Dehydroquinate. 2-Dehydro-3-deoxy-D-arabino-heptonate 7-phosphate <=> 3-Dehydroquinate + Orthophosphate (R03083, EC 4.2.3.4). Catalysed by 3-dehydroquinate synthase: aroB (VXM77_08860).
- 3-Dehydroquinate <=> 3-Dehydroshikimate. 3-Dehydroquinate <=> 3-Dehydroshikimate + H2O (R03084, EC 4.2.1.10). Catalysed by 3-dehydroquinate dehydratase II: aroQ (VXM77_09065).
- Shikimate 3-phosphate <=> 5-O-(1-Carboxyvinyl)-3-phosphoshikimate. Phosphoenolpyruvate + Shikimate 3-phosphate <=> Orthophosphate + 5-O-(1-Carboxyvinyl)-3-phosphoshikimate (R03460, EC 2.5.1.19). Catalysed by 3-phosphoshikimate 1-carboxyvinyltransferase: aroA (VXM77_08855).
- 5-O-(1-Carboxyvinyl)-3-phosphoshikimate => Chorismate. 5-O-(1-Carboxyvinyl)-3-phosphoshikimate <=> Chorismate + Orthophosphate (R01714, EC 4.2.3.5). Catalysed by chorismate synthase: aroC (VXM77_08865).
